Carbohydrate metabolism: Fructose and mannose metabolism in an organism or community that the file does not name
Subsystem of Model Exported from COBRA Toolbox (emilpaulitz/PCM), a genome-scale metabolic model of an organism or community that the file does not name. It holds 5 reactions and 12 genes.

1. mannitol dehydrogenase, EC 1.1.1.255
   NAD+ + D-Mannitol ⇌ H+ + Reduced nicotinamide adenine dinucleotide + D-Mannose  (chloroplast)
   Genes: COBRAProtein165 or COBRAProtein192 or COBRAProtein330 or COBRAProtein96 or COBRAProtein484 or COBRAProtein131

2. ATP:D-mannose 6-phosphotransferase
   Adenosine 5'-triphosphate + D-Mannose → H+ + Adenosine 5'-diphosphate + D-Mannose 6-phosphate  (chloroplast)
   Genes: COBRAProtein328

3. mannose-6-phosphate 6-reductase, EC 1.1.1.224
   H+ + Reduced nicotinamide adenine dinucleotide phosphate + D-Mannose 6-phosphate → NADP+ + D-Mannitol 1-phosphate  (chloroplast)
   Genes: COBRAProtein22

4. ATP:D-fructose 1-phosphotransferase
   Adenosine 5'-triphosphate + beta-D-Fructose → H+ + Adenosine 5'-diphosphate + D-Fructose 1-phosphate  (chloroplast)
   Genes: COBRAProtein246

5. fructose-bisphosphate aldolase, EC 4.1.2.13
   D-Fructose 1-phosphate → Dihydroxyacetone phosphate + D-Glyceraldehyde  (chloroplast)
   Genes: COBRAProtein229 or COBRAProtein356 or COBRAProtein329

Genes: COBRAProtein165, COBRAProtein192, COBRAProtein330, COBRAProtein96, COBRAProtein484, COBRAProtein131, COBRAProtein246, COBRAProtein328, COBRAProtein22, COBRAProtein229, COBRAProtein356, COBRAProtein329